# Carbon metabolism - Pedobacter ginsengisoli
KEGG pathway pgs01200
Organism: Pedobacter ginsengisoli (Prokaryotes > Bacteria > Bacteroidota > Pedobacter)
Genes are placed on KEGG's reference pathway by orthology. The organism may not use every step.
Only part of this genome's gene assignments is listed here.
Class: Pathway map

Carbon metabolism is the most basic aspect of life. This map presents an overall view of central carbon metabolism, where the number of carbons is shown for each compound denoted by a circle, excluding a cofactor (CoA, CoM, THF, or THMPT) that is replaced by an asterisk. The map contains carbon utilization pathways of glycolysis (map00010), pentose phosphate pathway (map00030), and citrate cycle (map00020), and six known carbon fixation pathways (map00710 and map00720) as well as some pathways of methane metabolism (map00680). The six carbon fixation pathways are: (1) reductive pentose phosphate cycle (Calvin cycle) in plants and cyanobacteria that perform oxygenic photosynthesis, (2) reductive citrate cycle in photosynthetic green sulfur bacteria and some chemolithoautotrophs, (3) 3-hydroxypropionate bi-cycle in photosynthetic green nonsulfur bacteria, two variants of 4-hydroxybutyrate pathways in Crenarchaeota called (4) hydroxypropionate-hydroxybutyrate cycle and (5) dicarboxylate-hydroxybutyrate cycle, and (6) reductive acetyl-CoA pathway in methanogenic bacteria.

## Pentose phosphate pathway (Pentose phosphate cycle) (module M00004, complete in this genome)
1. beta-D-Glucose 6-phosphate => D-Glucono-1,5-lactone 6-phosphate. beta-D-Glucose 6-phosphate + NADP+ <=> D-Glucono-1,5-lactone 6-phosphate + NADPH + H+ (R02736, EC 1.1.1.363, 1.1.1.49). Catalysed by glucose-6-phosphate 1-dehydrogenase: zwf (CPT03_10085). Alternatively: beta-D-Glucose 6-phosphate + NAD+ <=> D-Glucono-1,5-lactone 6-phosphate + NADH + H+ (R10907, EC 1.1.1.363). Catalysed by glucose-6-phosphate 1-dehydrogenase: zwf.
2. D-Glucono-1,5-lactone 6-phosphate => 6-Phospho-D-gluconate. D-Glucono-1,5-lactone 6-phosphate + H2O <=> 6-Phospho-D-gluconate (R02035, EC 3.1.1.31). Catalysed by 6-phosphogluconolactonase: pgl (CPT03_10090); 6-phosphogluconolactonase: CPT03_20970.
3. 6-Phospho-D-gluconate => D-Ribulose 5-phosphate. 6-Phospho-D-gluconate + NADP+ <=> D-Ribulose 5-phosphate + CO2 + NADPH + H+ (R01528, EC 1.1.1.44). Catalysed by 6-phosphogluconate dehydrogenase: CPT03_10080. Alternatively: 6-Phospho-D-gluconate + NAD+ <=> D-Ribulose 5-phosphate + CO2 + NADH + H+ (R10221, EC 1.1.1.343). Catalysed by 6-phosphogluconate dehydrogenase: CPT03_10080.
4. D-Ribulose 5-phosphate <=> D-Xylulose 5-phosphate (R01529, EC 5.1.3.1). Catalysed by ribulose-phosphate 3-epimerase: CPT03_09625.
5. From the product of step 3: D-Ribulose 5-phosphate <=> D-Ribose 5-phosphate. D-Ribose 5-phosphate <=> D-Ribulose 5-phosphate (R01056, EC 5.3.1.6). Catalysed by ribose 5-phosphate isomerase A: rpiA (CPT03_01175); ribose 5-phosphate isomerase B: rpiB (CPT03_05615), rpiB (CPT03_16205).
6. D-Ribose 5-phosphate + D-Xylulose 5-phosphate <=> Sedoheptulose 7-phosphate + D-Glyceraldehyde 3-phosphate. Sedoheptulose 7-phosphate + D-Glyceraldehyde 3-phosphate <=> D-Ribose 5-phosphate + D-Xylulose 5-phosphate (R01641, EC 2.2.1.1). Catalysed by transketolase: CPT03_22325, CPT03_22330.
7. Sedoheptulose 7-phosphate + D-Glyceraldehyde 3-phosphate <=> D-Erythrose 4-phosphate + D-Fructose 6-phosphate (R08575, EC 2.2.1.2). Catalysed by transaldolase: fsa (CPT03_07630).
8. D-Erythrose 4-phosphate + D-Xylulose 5-phosphate <=> D-Fructose 6-phosphate + D-Glyceraldehyde 3-phosphate. D-Fructose 6-phosphate + D-Glyceraldehyde 3-phosphate <=> D-Erythrose 4-phosphate + D-Xylulose 5-phosphate (R01067, EC 2.2.1.1). Catalysed by transketolase: CPT03_22325, CPT03_22330.
9. D-Fructose 6-phosphate <=> alpha-D-Glucose 6-phosphate. alpha-D-Glucose 6-phosphate <=> D-Fructose 6-phosphate (R13199, EC 5.3.1.9). Catalysed by glucose-6-phosphate isomerase: CPT03_20140.
10. alpha-D-Glucose 6-phosphate <=> beta-D-Glucose 6-phosphate (R02739, EC 5.3.1.9). Catalysed by glucose-6-phosphate isomerase: CPT03_20140.

## Glycolysis (Embden-Meyerhof pathway), glucose => pyruvate (module M00001, complete in this genome)
1. alpha-D-Glucose => alpha-D-Glucose 6-phosphate. Polyphosphate + alpha-D-Glucose <=> Polyphosphate + alpha-D-Glucose 6-phosphate (R02189, EC 2.7.1.63). Catalysed by polyphosphate glucokinase: CPT03_10075.
2. alpha-D-Glucose 6-phosphate <=> D-Fructose 6-phosphate. Reaction R13199 (CPT03_20140), as in step 9 of module M00004.
3. D-Fructose 6-phosphate => D-Fructose 1,6-bisphosphate. ATP + D-Fructose 6-phosphate <=> ADP + D-Fructose 1,6-bisphosphate (R00756, EC 2.7.1.11). Catalysed by 6-phosphofructokinase 1: pfkA (CPT03_12795), pfkA (CPT03_18750); 6-phosphofructokinase 2: CPT03_03445.
4. D-Fructose 1,6-bisphosphate <=> Glycerone phosphate + D-Glyceraldehyde 3-phosphate (R01068, EC 4.1.2.13). Catalysed by fructose-bisphosphate aldolase, class I: CPT03_04075; fructose-bisphosphate aldolase, class II: CPT03_01455; fructose-bisphosphate aldolase, class I: CPT03_03460.
5. Glycerone phosphate <=> D-Glyceraldehyde 3-phosphate. D-Glyceraldehyde 3-phosphate <=> Glycerone phosphate (R01015, EC 5.3.1.1). Catalysed by triosephosphate isomerase (TIM): CPT03_02830.
6. D-Glyceraldehyde 3-phosphate <=> 3-Phospho-D-glyceroyl phosphate. D-Glyceraldehyde 3-phosphate + Orthophosphate + NAD+ <=> 3-Phospho-D-glyceroyl phosphate + NADH + H+ (R01061, EC 1.2.1.12). Catalysed by glyceraldehyde 3-phosphate dehydrogenase (phosphorylating): gap (CPT03_12805), gap (CPT03_13090).
7. 3-Phospho-D-glyceroyl phosphate <=> 3-Phospho-D-glycerate. ATP + 3-Phospho-D-glycerate <=> ADP + 3-Phospho-D-glyceroyl phosphate (R01512, EC 2.7.2.3). Catalysed by phosphoglycerate kinase: pgk (CPT03_13085).
8. 3-Phospho-D-glycerate <=> 2-Phospho-D-glycerate. 2-Phospho-D-glycerate <=> 3-Phospho-D-glycerate (R01518, EC 5.4.2.12). Catalysed by 2,3-bisphosphoglycerate-independent phosphoglycerate mutase: CPT03_00395.
9. 2-Phospho-D-glycerate <=> Phosphoenolpyruvate. 2-Phospho-D-glycerate <=> Phosphoenolpyruvate + H2O (R00658, EC 4.2.1.11). Catalysed by enolase 1/2/3: CPT03_21660.
10. Phosphoenolpyruvate => Pyruvate. ATP + Pyruvate <=> ADP + Phosphoenolpyruvate (R00200, EC 2.7.1.40). Catalysed by pyruvate kinase: pyk (CPT03_18045).

## Citrate cycle, second carbon oxidation, 2-oxoglutarate => oxaloacetate (module M00011, complete in this genome)
1. 2-Oxoglutarate + Enzyme N6-(lipoyl)lysine => [Dihydrolipoyllysine-residue succinyltransferase] S-succinyldihydrolipoyllysine. 2-Oxoglutarate + Thiamin diphosphate <=> 3-Carboxy-1-hydroxypropyl-ThPP + CO2 (R00621, EC 1.2.4.2). Catalysed by 2-oxoglutarate dehydrogenase E1 component: CPT03_15820. Then: 3-Carboxy-1-hydroxypropyl-ThPP + Enzyme N6-(lipoyl)lysine <=> [Dihydrolipoyllysine-residue succinyltransferase] S-succinyldihydrolipoyllysine + Thiamin diphosphate (R03316, EC 1.2.4.2). Catalysed by 2-oxoglutarate dehydrogenase E1 component: CPT03_15820. Alternatively: 2-Oxoglutarate + Enzyme N6-(lipoyl)lysine <=> [Dihydrolipoyllysine-residue succinyltransferase] S-succinyldihydrolipoyllysine + CO2 (R01700, EC 1.2.4.2). Catalysed by 2-oxoglutarate dehydrogenase E1 component: CPT03_15820.
2. [Dihydrolipoyllysine-residue succinyltransferase] S-succinyldihydrolipoyllysine => Succinyl-CoA + Enzyme N6-(dihydrolipoyl)lysine. Succinyl-CoA + Enzyme N6-(dihydrolipoyl)lysine <=> CoA + [Dihydrolipoyllysine-residue succinyltransferase] S-succinyldihydrolipoyllysine (R02570, EC 2.3.1.61). Catalysed by 2-oxoglutarate dehydrogenase E2 component (dihydrolipoamide succinyltransferase): CPT03_09545, CPT03_15815.
3. Enzyme N6-(dihydrolipoyl)lysine => Enzyme N6-(lipoyl)lysine. Enzyme N6-(dihydrolipoyl)lysine + NAD+ <=> Enzyme N6-(lipoyl)lysine + NADH + H+ (R07618, EC 1.8.1.4). Catalysed by dihydrolipoyl dehydrogenase: lpdA (CPT03_11040), lpdA (CPT03_15795).
4. Succinyl-CoA <=> Succinate. ATP + Succinate + CoA <=> ADP + Orthophosphate + Succinyl-CoA (R00405, EC 6.2.1.5). Catalysed by succinyl-CoA synthetase alpha subunit: CPT03_21595; succinyl-CoA synthetase beta subunit: CPT03_11120.
5. Succinate <=> Fumarate. Quinone + Succinate <=> Hydroquinone + Fumarate (R02164, EC 1.3.5.1). Catalysed by succinate dehydrogenase flavoprotein subunit: sdhA (CPT03_19835); succinate dehydrogenase iron-sulfur subunit: CPT03_19840.
6. Fumarate <=> (S)-Malate. (S)-Malate <=> Fumarate + H2O (R01082, EC 4.2.1.2). Catalysed by fumarate hydratase, class II: fumC (CPT03_19580).
7. (S)-Malate => Oxaloacetate. (S)-Malate + NAD+ <=> Oxaloacetate + NADH + H+ (R00342, EC 1.1.1.37). Catalysed by malate dehydrogenase: mdh (CPT03_22280). Alternatively: (S)-Malate + Quinone <=> Oxaloacetate + Hydroquinone (R00361, EC 1.1.5.4). Catalysed by malate dehydrogenase (quinone): CPT03_06810.

## Glycine cleavage system (module M00621, complete in this genome)
1. Glycine + Lipoylprotein <=> [Protein]-S8-aminomethyldihydrolipoyllysine + CO2 (R03425, EC 1.4.4.2). Catalysed by glycine cleavage system P protein (glycine dehydrogenase): gcvP (CPT03_15470).
2. [Protein]-S8-aminomethyldihydrolipoyllysine + Tetrahydrofolate <=> Dihydrolipoylprotein + 5,10-Methylenetetrahydrofolate + Ammonia (R04125, EC 2.1.2.10). Catalysed by glycine cleavage system T protein (aminomethyltransferase): gcvT (CPT03_20540).
3. Dihydrolipoylprotein => Lipoylprotein. Dihydrolipoylprotein + NAD+ <=> Lipoylprotein + NADH + H+ (R03815, EC 1.8.1.4). Catalysed by dihydrolipoyl dehydrogenase: lpdA.
4. From the substrate of step 2: Glycine + Tetrahydrofolate => Ammonia + 5,10-Methylenetetrahydrofolate. Glycine + Tetrahydrofolate + NAD+ <=> 5,10-Methylenetetrahydrofolate + Ammonia + CO2 + NADH + H+ (R01221, EC 1.4.1.27). Catalysed by glycine cleavage system P protein (glycine dehydrogenase): gcvP; dihydrolipoyl dehydrogenase: lpdA; glycine cleavage system T protein (aminomethyltransferase): gcvT; glycine cleavage system H protein: gcvH (CPT03_16280).

## Citrate cycle, first carbon oxidation, oxaloacetate => 2-oxoglutarate (module M00010, complete in this genome)
1. Oxaloacetate + Acetyl-CoA <=> Citrate. Citrate + CoA <=> Acetyl-CoA + H2O + Oxaloacetate (R00351, EC 2.3.3.1). Catalysed by citrate synthase: gltA (CPT03_08935).
2. Citrate => Isocitrate. Citrate <=> cis-Aconitate + H2O (R01325, EC 4.2.1.3). Catalysed by aconitate hydratase: CPT03_21500. Then: Isocitrate <=> cis-Aconitate + H2O (R01900, EC 4.2.1.3). Catalysed by aconitate hydratase: CPT03_21500. Alternatively: Citrate <=> Isocitrate (R01324, EC 4.2.1.3). Catalysed by aconitate hydratase: CPT03_21500.
3. Isocitrate => 2-Oxoglutarate. Isocitrate + NADP+ <=> Oxalosuccinate + NADPH + H+ (R01899, EC 1.1.1.42). Catalysed by isocitrate dehydrogenase: CPT03_21735. Then: Oxalosuccinate <=> 2-Oxoglutarate + CO2 (R00268, EC 1.1.1.42). Catalysed by isocitrate dehydrogenase: CPT03_21735. Alternatively: Isocitrate + NADP+ <=> 2-Oxoglutarate + CO2 + NADPH + H+ (R00267, EC 1.1.1.42). Catalysed by isocitrate dehydrogenase: CPT03_21735.

## Reductive pentose phosphate cycle (Calvin cycle) (module M00165, partly present)
1. CO2 + D-Ribulose 1,5-bisphosphate => 3-Phospho-D-glycerate. Reaction R00024.
2. 3-Phospho-D-glycerate <=> 3-Phospho-D-glyceroyl phosphate. Reaction R01512 (pgk), as in step 7 of module M00001.
3. 3-Phospho-D-glyceroyl phosphate <=> D-Glyceraldehyde 3-phosphate. Reaction R01061 (gap), as in step 6 of module M00001.
4. D-Glyceraldehyde 3-phosphate <=> Glycerone phosphate. Reaction R01015 (CPT03_02830), as in step 5 of module M00001.
5. D-Glyceraldehyde 3-phosphate + Glycerone phosphate <=> D-Fructose 1,6-bisphosphate. Reaction R01068 (CPT03_04075, CPT03_01455, CPT03_03460), as in step 4 of module M00001.
6. D-Fructose 1,6-bisphosphate => D-Fructose 6-phosphate. D-Fructose 1,6-bisphosphate + H2O <=> D-Fructose 6-phosphate + Orthophosphate (R00762, EC 3.1.3.11). Catalysed by fructose-1,6-bisphosphatase I: CPT03_10890.
7. D-Fructose 6-phosphate + D-Glyceraldehyde 3-phosphate <=> D-Erythrose 4-phosphate + D-Xylulose 5-phosphate. Reaction R01067 (CPT03_22325, CPT03_22330), as in step 8 of module M00004.
8. D-Erythrose 4-phosphate + Glycerone phosphate => Sedoheptulose 1,7-bisphosphate. Sedoheptulose 1,7-bisphosphate <=> Glycerone phosphate + D-Erythrose 4-phosphate (R01829, EC 4.1.2.13). Catalysed by fructose-bisphosphate aldolase, class I: CPT03_04075; fructose-bisphosphate aldolase, class II: CPT03_01455; fructose-bisphosphate aldolase, class I: CPT03_03460.
9. From the product of step 7: D-Erythrose 4-phosphate + D-Fructose 6-phosphate <=> Sedoheptulose 7-phosphate + D-Glyceraldehyde 3-phosphate. Reaction R08575 (fsa), as in step 7 of module M00004.
10. From the product of step 8: Sedoheptulose 1,7-bisphosphate => Sedoheptulose 7-phosphate. Reaction R01845.
11. Sedoheptulose 7-phosphate + D-Glyceraldehyde 3-phosphate <=> D-Ribose 5-phosphate + D-Xylulose 5-phosphate. Reaction R01641 (CPT03_22325, CPT03_22330), as in step 6 of module M00004.
12. D-Ribose 5-phosphate <=> D-Ribulose 5-phosphate. Reaction R01056 (rpiA, rpiB), as in step 5 of module M00004.
13. From the product of step 11: D-Xylulose 5-phosphate <=> D-Ribulose 5-phosphate. Reaction R01529 (CPT03_09625), as in step 4 of module M00004.
14. D-Ribulose 5-phosphate => D-Ribulose 1,5-bisphosphate. Reaction R01523.

## Formaldehyde assimilation, serine pathway (module M00346, partly present)
1. Glycine => L-Serine. 5,10-Methylenetetrahydrofolate + Glycine + H2O <=> Tetrahydrofolate + L-Serine (R00945, EC 2.1.2.1). Catalysed by glycine hydroxymethyltransferase: glyA (CPT03_16390).
2. L-Serine => Hydroxypyruvate. Reaction R00588.
3. Hydroxypyruvate => D-Glycerate. D-Glycerate + NAD+ <=> Hydroxypyruvate + NADH + H+ (R01388, EC 1.1.1.29). Catalysed by glycerate dehydrogenase: CPT03_21855.
4. D-Glycerate => 2-Phospho-D-glycerate. Reaction R08572.
5. 2-Phospho-D-glycerate <=> Phosphoenolpyruvate. Reaction R00658 (CPT03_21660), as in step 9 of module M00001.
6. Phosphoenolpyruvate => Oxaloacetate. Orthophosphate + Oxaloacetate <=> H2O + Phosphoenolpyruvate + CO2 (R00345, EC 4.1.1.31). Catalysed by phosphoenolpyruvate carboxylase: CPT03_18455.
7. Oxaloacetate <=> (S)-Malate. Reaction R00342 (mdh), as in step 7 of module M00011.
8. (S)-Malate => L-Malyl-CoA. Reaction R01256.
9. L-Malyl-CoA <=> Glyoxylate. Reaction R00473.
10. Glyoxylate => Glycine. Reaction R00588.

## Semi-phosphorylative Entner-Doudoroff pathway, gluconate => glycerate-3P (module M00308, partly present)
1. D-Gluconic acid => 2-Dehydro-3-deoxy-D-gluconate. Reaction R01538.
2. 2-Dehydro-3-deoxy-D-gluconate => 2-Dehydro-3-deoxy-6-phospho-D-gluconate. ATP + 2-Dehydro-3-deoxy-D-gluconate <=> ADP + 2-Dehydro-3-deoxy-6-phospho-D-gluconate (R01541, EC 2.7.1.45). Catalysed by 2-dehydro-3-deoxygluconokinase: CPT03_08205.
3. 2-Dehydro-3-deoxy-6-phospho-D-gluconate <=> D-Glyceraldehyde 3-phosphate + Pyruvate (R05605, EC 4.1.2.14). Catalysed by 2-dehydro-3-deoxyphosphogluconate aldolase / (4S)-4-hydroxy-2-oxoglutarate aldolase: CPT03_01670, CPT03_08210.
4. D-Glyceraldehyde 3-phosphate <=> 3-Phospho-D-glyceroyl phosphate. Reaction R01061 (gap), as in step 6 of module M00001.
5. 3-Phospho-D-glyceroyl phosphate <=> 3-Phospho-D-glycerate. Reaction R01512 (pgk), as in step 7 of module M00001.

## Propanoyl-CoA metabolism, propanoyl-CoA => succinyl-CoA (module M00741, partly present)
1. Propanoyl-CoA => (S)-Methylmalonyl-CoA. ATP + Propanoyl-CoA + HCO3- <=> ADP + Orthophosphate + (S)-Methylmalonyl-CoA (R01859, EC 6.4.1.3). Catalysed by propionyl-CoA carboxylase beta subunit: CPT03_21415.
2. (S)-Methylmalonyl-CoA => (R)-Methylmalonyl-CoA. (R)-Methylmalonyl-CoA <=> (S)-Methylmalonyl-CoA (R02765, EC 5.1.99.1). Catalysed by methylmalonyl-CoA/ethylmalonyl-CoA epimerase: mce (CPT03_02810).
3. (R)-Methylmalonyl-CoA <=> Succinyl-CoA (R00833, EC 5.4.99.2). Catalysed by methylmalonyl-CoA mutase, N-terminal domain: CPT03_15075; methylmalonyl-CoA mutase, C-terminal domain: CPT03_18310.

## Serine biosynthesis, glycerate-3P => serine (module M00020, partly present)
1. 3-Phospho-D-glycerate => 3-Phosphonooxypyruvate. 3-Phospho-D-glycerate + NAD+ <=> 3-Phosphonooxypyruvate + NADH + H+ (R01513, EC 1.1.1.95). Catalysed by D-3-phosphoglycerate dehydrogenase / 2-oxoglutarate reductase: CPT03_08675, CPT03_09610, CPT03_16155, CPT03_20065.
2. 3-Phosphonooxypyruvate => O-Phospho-L-serine. O-Phospho-L-serine + 2-Oxoglutarate <=> 3-Phosphonooxypyruvate + L-Glutamate (R04173, EC 2.6.1.52). Catalysed by phosphoserine aminotransferase: CPT03_00320, CPT03_09615, CPT03_13670.
3. O-Phospho-L-serine => L-Serine. Reaction R00582.

## Further reactions
- Acetyl-CoA => Malonyl-CoA. ATP + Acetyl-CoA + HCO3- <=> ADP + Orthophosphate + Malonyl-CoA (R00742, EC 6.4.1.2). Catalysed by acetyl-CoA carboxylase, biotin carboxylase subunit: accC (CPT03_12775), accC (CPT03_16195); acetyl-CoA carboxylase carboxyl transferase subunit alpha: CPT03_21125; acetyl-CoA carboxylase carboxyl transferase subunit beta: CPT03_01450; acetyl-CoA carboxylase biotin carboxyl carrier protein: accB (CPT03_16190).
- Crotonoyl-CoA <=> (S)-3-Hydroxybutanoyl-CoA. (S)-3-Hydroxybutanoyl-CoA <=> Crotonoyl-CoA + H2O (R03026, EC 4.2.1.150). Catalysed by short-chain-enoyl-CoA hydratase: CPT03_18305.
- (S)-3-Hydroxybutanoyl-CoA <=> Acetoacetyl-CoA. (S)-3-Hydroxybutanoyl-CoA + NAD+ <=> Acetoacetyl-CoA + NADH + H+ (R01975, EC 1.1.1.35). Catalysed by 3-hydroxyacyl-CoA dehydrogenase: CPT03_15865.
- Acetoacetyl-CoA <=> Acetyl-CoA. 2 Acetyl-CoA <=> CoA + Acetoacetyl-CoA (R00238, EC 2.3.1.9). Catalysed by acetyl-CoA C-acetyltransferase: CPT03_03140.
- Pyruvate => Phosphoenolpyruvate. ATP + Pyruvate + H2O <=> AMP + Phosphoenolpyruvate + Orthophosphate (R00199, EC 2.7.9.2). Catalysed by pyruvate, water dikinase: CPT03_03440.
- (2S)-Ethylmalonyl-CoA <=> (2R)-Ethylmalonyl-CoA (R09979, EC 5.1.99.1). Catalysed by methylmalonyl-CoA/ethylmalonyl-CoA epimerase: mce.
- Coenzyme M 7-mercaptoheptanoylthreonine-phosphate heterodisulfide => Coenzyme B + Coenzyme M. Coenzyme M 7-mercaptoheptanoylthreonine-phosphate heterodisulfide + Dihydromethanophenazine <=> Coenzyme B + Coenzyme M + Methanophenazine (R04540, EC 1.8.98.1). Catalysed by heterodisulfide reductase subunit D: CPT03_21790.
- Acetate => Acetyl-CoA. ATP + Acetate + CoA <=> AMP + Diphosphate + Acetyl-CoA (R00235, EC 6.2.1.1). Catalysed by acetyl-CoA synthetase: acs (CPT03_14695).
- 10-Formyltetrahydrofolate => 5,10-Methenyltetrahydrofolate. 5,10-Methenyltetrahydrofolate + H2O <=> 10-Formyltetrahydrofolate + H+ (R01655, EC 3.5.4.9). Catalysed by methylenetetrahydrofolate dehydrogenase (NADP+) / methenyltetrahydrofolate cyclohydrolase: CPT03_08850.
- 5,10-Methenyltetrahydrofolate => 5,10-Methylenetetrahydrofolate. 5,10-Methylenetetrahydrofolate + NADP+ <=> 5,10-Methenyltetrahydrofolate + NADPH (R01220, EC 1.5.1.5). Catalysed by methylenetetrahydrofolate dehydrogenase (NADP+) / methenyltetrahydrofolate cyclohydrolase: CPT03_08850.
- 5,10-Methylenetetrahydrofolate => 5-Methyltetrahydrofolate. 5-Methyltetrahydrofolate + NAD+ <=> 5,10-Methylenetetrahydrofolate + NADH + H+ (R07168, EC 1.5.1.54). Catalysed by methylenetetrahydrofolate reductase (NADH): metF (CPT03_16095).
- Oxaloacetate => Phosphoenolpyruvate. ATP + Oxaloacetate <=> ADP + Phosphoenolpyruvate + CO2 (R00341, EC 4.1.1.49). Catalysed by phosphoenolpyruvate carboxykinase (ATP): pckA (CPT03_17485).
- (S)-Malate <=> Pyruvate + CO2. (S)-Malate + NADP+ <=> Pyruvate + CO2 + NADPH + H+ (R00216, EC 1.1.1.40). Catalysed by malate dehydrogenase (oxaloacetate-decarboxylating)(NADP+): CPT03_16295.
- L-Serine => O-Acetyl-L-serine. L-Serine + Acetyl-CoA <=> O-Acetyl-L-serine + CoA (R00586, EC 2.3.1.30). Catalysed by serine O-acetyltransferase: CPT03_08280, CPT03_16575.
- D-Ribose 5-phosphate <=> 5-Phospho-alpha-D-ribose 1-diphosphate. ATP + D-Ribose 5-phosphate <=> AMP + 5-Phospho-alpha-D-ribose 1-diphosphate (R01049, EC 2.7.6.1). Catalysed by ribose-phosphate pyrophosphokinase: CPT03_21140.
- 2-Oxoglutarate <=> L-Glutamate. L-Glutamate + NADP+ + H2O <=> 2-Oxoglutarate + Ammonia + NADPH + H+ (R00248, EC 1.4.1.3). Catalysed by glutamate dehydrogenase (NAD(P)+): CPT03_12525.
- Pyruvate => Acetyl-CoA. Pyruvate + CoA + NAD+ <=> Acetyl-CoA + CO2 + NADH + H+ (R00209, EC 1.2.1.104). Catalysed by pyruvate dehydrogenase E1 component subunit alpha: pdhA (CPT03_19650); pyruvate dehydrogenase E1 component subunit beta: CPT03_17865; dihydrolipoyl dehydrogenase: lpdA; pyruvate dehydrogenase E2 component (dihydrolipoyllysine-residue acetyltransferase): CPT03_19655.
- Crotonoyl-CoA => Butanoyl-CoA. Butanoyl-CoA + NAD+ <=> Crotonoyl-CoA + NADH + H+ (R01171, EC 1.3.1.44). Catalysed by enoyl-[acyl-carrier protein] reductase / trans-2-enoyl-CoA reductase (NAD+): CPT03_08310.
- (S)-3-Hydroxybutanoyl-CoA <=> Acetoacetyl-CoA. (S)-3-Hydroxybutanoyl-CoA + NADP+ <=> Acetoacetyl-CoA + NADPH + H+ (R01976, EC 1.1.1.157). Catalysed by 3-hydroxybutyryl-CoA dehydrogenase: CPT03_09420.
- D-Glyceraldehyde 3-phosphate => 3-Phospho-D-glycerate. D-Glyceraldehyde 3-phosphate + NADP+ + H2O <=> 3-Phospho-D-glycerate + NADPH + H+ (R01058, EC 1.2.1.9). Catalysed by glyceraldehyde-3-phosphate dehydrogenase (NADP+): CPT03_08260.
- 2-Oxoglutarate => Succinyl-CoA. 2-Oxoglutarate + CoA + NAD+ <=> Succinyl-CoA + CO2 + NADH + H+ (R08549, EC 1.2.1.105). Catalysed by 2-oxoglutarate dehydrogenase E1 component: CPT03_15820; dihydrolipoyl dehydrogenase: lpdA; 2-oxoglutarate dehydrogenase E2 component (dihydrolipoamide succinyltransferase): CPT03_09545, CPT03_15815.
- alpha-D-Glucose 6-phosphate <=> beta-D-Fructose 6-phosphate (R02740, EC 5.3.1.9). Catalysed by glucose-6-phosphate isomerase: CPT03_20140.
- L-Serine => Ammonia + Pyruvate. L-Serine <=> Pyruvate + Ammonia (R00220, EC 4.3.1.17, 4.3.1.19). Catalysed by L-serine dehydratase: CPT03_19985; threonine dehydratase: CPT03_13970.
- D-Gluconic acid => 6-Phospho-D-gluconate. ATP + D-Gluconic acid <=> ADP + 6-Phospho-D-gluconate (R01737, EC 2.7.1.12). Catalysed by gluconokinase: CPT03_14135.
- D-Glucono-1,5-lactone => D-Gluconic acid. D-Glucono-1,5-lactone + H2O <=> D-Gluconic acid (R01519, EC 3.1.1.17). Catalysed by gluconolactonase: CPT03_01665, CPT03_05785.

## Modules complete in this genome
- Citrate cycle, first carbon oxidation, oxaloacetate => 2-oxoglutarate (M00010)
- Citrate cycle, second carbon oxidation, 2-oxoglutarate => oxaloacetate (M00011)
- Glycolysis, core module involving three-carbon compounds (M00002)
- Pentose phosphate pathway (Pentose phosphate cycle) (M00004)
- PRPP biosynthesis, ribose-5P => PRPP (M00005)
- Pentose phosphate pathway, oxidative phase, glucose-6P => ribulose-5P (M00006)
- Glycolysis (Embden-Meyerhof pathway), glucose => pyruvate (M00001)
- Pentose phosphate pathway, non-oxidative phase, fructose-6P => ribose-5P (M00007)
- Glycine cleavage system (M00621)
- CAM (Crassulacean acid metabolism), dark (M00168)
- Pyruvate oxidation, pyruvate => acetyl-CoA (M00307)
